One subsystem of bin33.mdl (vicru93/Community-scale-metabolic-modelling-in-AD), a genome-scale metabolic model of an organism or community that the file does not name: 6 reactions and 5 genes.
The model file names no subsystems; reactions are grouped by the subsystem or pathway that their identifiers have in BiGG, VMH, KEGG or MetaCyc, so a group may be only a fragment of its pathway.

1. L-Isoleucine:2-oxoglutarate aminotransferase, EC 2.6.1.42
   2-Oxoglutarate + L-Isoleucine ⇌ L-Glutamate + 3MOP  (cytosol)
   Genes: bin33_SPAdes_re-assembly_contigs.fa_assembly.RAST.CDS.1155 and bin33_SPAdes_re-assembly_contigs.fa_assembly.RAST.CDS.1155_mRNA

2. L-Valine:2-oxoglutarate aminotransferase, EC 2.6.1.6, 2.6.1.42
   2-Oxoglutarate + L-Valine ⇌ L-Glutamate + 3-Methyl-2-oxobutanoate  (cytosol)
   Genes: bin33_SPAdes_re-assembly_contigs.fa_assembly.RAST.CDS.1155 and bin33_SPAdes_re-assembly_contigs.fa_assembly.RAST.CDS.1155_mRNA

3. L-Leucine:2-oxoglutarate aminotransferase, EC 2.6.1.67, 2.6.1.6, 2.6.1.42
   2-Oxoglutarate + L-Leucine ⇌ L-Glutamate + 4MOP  (cytosol)
   Genes: bin33_SPAdes_re-assembly_contigs.fa_assembly.RAST.CDS.1155 and bin33_SPAdes_re-assembly_contigs.fa_assembly.RAST.CDS.1155_mRNA

4. L-leucine:NAD+ oxidoreductase(deaminating), EC 1.4.1.9
   H2O + NAD + L-Leucine ⇌ NADH + NH3 + H+ + 4MOP  (cytosol)
   Genes: bin33_SPAdes_re-assembly_contigs.fa_assembly.RAST.CDS.1023 and bin33_SPAdes_re-assembly_contigs.fa_assembly.RAST.CDS.1023_mRNA

5. L-Valine:NAD+ oxidoreductase(deaminating), EC 1.4.1.-, 1.4.1.23, 1.4.1.9
   H2O + NAD + L-Valine ⇌ NADH + NH3 + H+ + 3-Methyl-2-oxobutanoate  (cytosol)
   Genes: bin33_SPAdes_re-assembly_contigs.fa_assembly.RAST.CDS.1023 and bin33_SPAdes_re-assembly_contigs.fa_assembly.RAST.CDS.1023_mRNA

6. acetyl-CoA:propanoyl-CoA 2-C-acetyltransferase, EC 2.3.1.16, 2.3.1.9
   Acetyl-CoA + Propionyl-CoA ⇌ CoA + 2-Methylacetoacetyl-CoA  (cytosol)
   Genes: bin33_SPAdes_re-assembly_contigs.fa_assembly.RAST.CDS.339

Subsystem: Valine, leucine and isoleucine degradation